A KEGG organism pathway
Organism: Listeria monocytogenes WSLC1001 (serotype 1/2a) (Prokaryotes > Bacteria > Bacilli > Listeria)
Derived from the reference map by orthology, which does not show that the pathway is active here.

Genes:
- AX10_04575: choloylglycine hydrolase [K01442; EC 3.5.1.24]

This pathway is Secondary bile acid biosynthesis - Listeria monocytogenes WSLC1001 (serotype 1/2a).
KEGG pathway lmow00121
Class: Metabolism > Lipid metabolism

The secondary bile acids are derived from the primary bile acids by the enzymatic action of intestinal bacteria through the process of deconjugation and dehydroxylation. The secondary bile acids in humans include deoxycholic acid and lithocholic acid, formed from the 7alpha-dehydroxylation of cholic acid and chenodeoxycholic acid, respectively.
